Pathway: Pentose phosphate pathway - Rhizobium sp. N731
KEGG pathway rhx00030
Organism: Rhizobium sp. N731 (Prokaryotes > Bacteria > Alphaproteobacteria > Rhizobium)
Derived from the reference map by orthology, which does not show that the pathway is active here.
Class: Metabolism > Carbohydrate metabolism

[Pentose phosphate pathway (Pentose phosphate cycle) (module M00004, complete in this genome)]
Step 1: beta-D-Glucose 6-phosphate => D-Glucono-1,5-lactone 6-phosphate. beta-D-Glucose 6-phosphate + NADP+ <=> D-Glucono-1,5-lactone 6-phosphate + NADPH + H+ (R02736, EC 1.1.1.363, 1.1.1.49). Catalysed by glucose-6-phosphate 1-dehydrogenase: zwf-1 (AMK02_CH00746), zwf-2 (AMK02_CH01228). Alternatively: beta-D-Glucose 6-phosphate + NAD+ <=> D-Glucono-1,5-lactone 6-phosphate + NADH + H+ (R10907, EC 1.1.1.363). Catalysed by glucose-6-phosphate 1-dehydrogenase: zwf-1, zwf-2.
Step 2: D-Glucono-1,5-lactone 6-phosphate => 6-Phospho-D-gluconate. D-Glucono-1,5-lactone 6-phosphate + H2O <=> 6-Phospho-D-gluconate (R02035, EC 3.1.1.31). Catalysed by 6-phosphogluconolactonase: pgl (AMK02_CH00745).
Step 3: 6-Phospho-D-gluconate => D-Ribulose 5-phosphate. 6-Phospho-D-gluconate + NADP+ <=> D-Ribulose 5-phosphate + CO2 + NADPH + H+ (R01528, EC 1.1.1.44). Catalysed by 6-phosphogluconate dehydrogenase: gnd (AMK02_CH02542), AMK02_CH03596. Alternatively: 6-Phospho-D-gluconate + NAD+ <=> D-Ribulose 5-phosphate + CO2 + NADH + H+ (R10221, EC 1.1.1.343). Catalysed by 6-phosphogluconate dehydrogenase: gnd, AMK02_CH03596.
Step 4: D-Ribulose 5-phosphate <=> D-Xylulose 5-phosphate (R01529, EC 5.1.3.1). Catalysed by ribulose-phosphate 3-epimerase: rpe (AMK02_CH02340).
Step 5: From the product of step 3: D-Ribulose 5-phosphate <=> D-Ribose 5-phosphate. D-Ribose 5-phosphate <=> D-Ribulose 5-phosphate (R01056, EC 5.3.1.6). Catalysed by ribose 5-phosphate isomerase A: rpiA (AMK02_CH02448).
Step 6: D-Ribose 5-phosphate + D-Xylulose 5-phosphate <=> Sedoheptulose 7-phosphate + D-Glyceraldehyde 3-phosphate. Sedoheptulose 7-phosphate + D-Glyceraldehyde 3-phosphate <=> D-Ribose 5-phosphate + D-Xylulose 5-phosphate (R01641, EC 2.2.1.1). Catalysed by transketolase: AMK02_CH02467, AMK02_CH02468, cbbT (AMK02_CH03605).
Step 7: Sedoheptulose 7-phosphate + D-Glyceraldehyde 3-phosphate <=> D-Erythrose 4-phosphate + D-Fructose 6-phosphate (R08575, EC 2.2.1.2). Catalysed by transaldolase: tal (AMK02_CH03791).
Step 8: D-Erythrose 4-phosphate + D-Xylulose 5-phosphate <=> D-Fructose 6-phosphate + D-Glyceraldehyde 3-phosphate. D-Fructose 6-phosphate + D-Glyceraldehyde 3-phosphate <=> D-Erythrose 4-phosphate + D-Xylulose 5-phosphate (R01067, EC 2.2.1.1). Catalysed by transketolase: AMK02_CH02467, AMK02_CH02468, cbbT.
Step 9: D-Fructose 6-phosphate <=> alpha-D-Glucose 6-phosphate. alpha-D-Glucose 6-phosphate <=> D-Fructose 6-phosphate (R13199, EC 5.3.1.9). Catalysed by glucose-6-phosphate isomerase: pgi (AMK02_CH00494).
Step 10: alpha-D-Glucose 6-phosphate <=> beta-D-Glucose 6-phosphate (R02739, EC 5.3.1.9). Catalysed by glucose-6-phosphate isomerase: pgi.

[Entner-Doudoroff pathway, glucose-6P => glyceraldehyde-3P + pyruvate (module M00008, complete in this genome)]
Step 1: beta-D-Glucose 6-phosphate => D-Glucono-1,5-lactone 6-phosphate. Reaction R02736 (zwf-1, zwf-2), as in step 1 of module M00004.
Step 2: D-Glucono-1,5-lactone 6-phosphate => 6-Phospho-D-gluconate. Reaction R02035 (pgl), as in step 2 of module M00004.
Step 3: 6-Phospho-D-gluconate => 2-Dehydro-3-deoxy-6-phospho-D-gluconate. 6-Phospho-D-gluconate <=> 2-Dehydro-3-deoxy-6-phospho-D-gluconate + H2O (R02036, EC 4.2.1.12). Catalysed by phosphogluconate dehydratase: edd (AMK02_CH00744).
Step 4: 2-Dehydro-3-deoxy-6-phospho-D-gluconate <=> D-Glyceraldehyde 3-phosphate + Pyruvate (R05605, EC 4.1.2.14). Catalysed by 2-dehydro-3-deoxyphosphogluconate aldolase / (4S)-4-hydroxy-2-oxoglutarate aldolase: eda (AMK02_CH03754).

[Further reactions]
- D-Fructose 1,6-bisphosphate <=> D-Glyceraldehyde 3-phosphate. D-Fructose 1,6-bisphosphate <=> Glycerone phosphate + D-Glyceraldehyde 3-phosphate (R01068, EC 4.1.2.13). Catalysed by fructose-bisphosphate aldolase, class I: AMK02_CH03611.
- D-Ribose 5-phosphate <=> 5-Phospho-alpha-D-ribose 1-diphosphate. ATP + D-Ribose 5-phosphate <=> AMP + 5-Phospho-alpha-D-ribose 1-diphosphate (R01049, EC 2.7.6.1). Catalysed by ribose-phosphate pyrophosphokinase: prs (AMK02_CH03112).
- 2-Dehydro-3-deoxy-D-gluconate => 2-Dehydro-3-deoxy-6-phospho-D-gluconate. ATP + 2-Dehydro-3-deoxy-D-gluconate <=> ADP + 2-Dehydro-3-deoxy-6-phospho-D-gluconate (R01541, EC 2.7.1.45). Catalysed by 2-dehydro-3-deoxygluconokinase: kdgK (AMK02_CH03192).
- D-Xylulose 5-phosphate => D-Glyceraldehyde 3-phosphate. D-Xylulose 5-phosphate + Orthophosphate <=> Acetyl phosphate + D-Glyceraldehyde 3-phosphate + H2O (R01621, EC 4.1.2.9). Catalysed by xylulose-5-phosphate/fructose-6-phosphate phosphoketolase: AMK02_CH03545.
- D-Fructose 6-phosphate <=> D-Fructose 1,6-bisphosphate. Diphosphate + D-Fructose 6-phosphate <=> Orthophosphate + D-Fructose 1,6-bisphosphate (R00764, EC 2.7.1.90). Catalysed by diphosphate-dependent phosphofructokinase: AMK02_CH02960.
- alpha-D-Glucose 6-phosphate <=> beta-D-Fructose 6-phosphate (R02740, EC 5.3.1.9). Catalysed by glucose-6-phosphate isomerase: pgi.
- D-Gluconic acid => 6-Phospho-D-gluconate. ATP + D-Gluconic acid <=> ADP + 6-Phospho-D-gluconate (R01737, EC 2.7.1.12). Catalysed by gluconokinase: idnK-1 (AMK02_CH00780), idnK-2 (AMK02_PB00216).
- D-Glycerate => 2-Phospho-D-glycerate. D-Glycerate + ATP <=> 2-Phospho-D-glycerate + ADP (R08572, EC 2.7.1.165). Catalysed by glycerate 2-kinase: ttuD (AMK02_CH01844).
- D-Glucono-1,5-lactone => D-Gluconic acid. D-Glucono-1,5-lactone + H2O <=> D-Gluconic acid (R01519, EC 3.1.1.17). Catalysed by gluconolactonase: AMK02_CH03826, AMK02_PB00211, AMK02_PD00429.
- D-Ribose <=> D-Ribose 5-phosphate. ATP + D-Ribose <=> ADP + D-Ribose 5-phosphate (R01051, EC 2.7.1.15). Catalysed by ribokinase: rbsK (AMK02_CH00428), AMK02_PB00173.
- alpha-D-Ribose 1-phosphate <=> D-Ribose 5-phosphate (R01057, EC 5.4.2.2, 5.4.2.7). Catalysed by phosphoglucomutase: pgm (AMK02_CH03712); phosphopentomutase: deoB (AMK02_CH00204).
- beta-D-Glucose <=> D-Glucono-1,5-lactone. beta-D-Glucose + NAD+ <=> D-Glucono-1,5-lactone + NADH + H+ (R01520, EC 1.1.1.47). Catalysed by glucose 1-dehydrogenase: AMK02_PD00114.
- beta-D-Glucose <=> D-Glucono-1,5-lactone. beta-D-Glucose + NADP+ <=> D-Glucono-1,5-lactone + NADPH + H+ (R01521, EC 1.1.1.47). Catalysed by glucose 1-dehydrogenase: AMK02_PD00114.
- 2-Deoxy-D-ribose 1-phosphate <=> 2-Deoxy-D-ribose 5-phosphate (R02749, EC 5.4.2.7). Catalysed by phosphopentomutase: deoB.
- 2-Deoxy-D-ribose 5-phosphate <=> D-Glyceraldehyde 3-phosphate. 2-Deoxy-D-ribose 5-phosphate <=> D-Glyceraldehyde 3-phosphate + Acetaldehyde (R01066, EC 4.1.2.4). Catalysed by deoxyribose-phosphate aldolase: deoC (AMK02_CH00199).
- Deoxyribose <=> 2-Deoxy-D-ribose 5-phosphate. 2-Deoxy-D-ribose 5-phosphate + ADP <=> Deoxyribose + ATP (R02750, EC 2.7.1.15). Catalysed by ribokinase: rbsK, AMK02_PB00173.
- D-Glucose => D-Glucono-1,5-lactone. D-Glucose + Ubiquinone <=> D-Glucono-1,5-lactone + Ubiquinol (R06620, EC 1.1.5.2). Catalysed by quinoprotein glucose dehydrogenase: gcd (AMK02_CH01265).
- D-Ribose 1,5-bisphosphate => 5-Phospho-alpha-D-ribose 1-diphosphate. D-Ribose 1,5-bisphosphate + ATP <=> 5-Phospho-alpha-D-ribose 1-diphosphate + ADP (R06836, EC 2.7.4.23). Catalysed by ribose 1,5-bisphosphokinase: phnN (AMK02_CH00161).

[Modules complete in this genome]
- Glucuronate degradation, glucuronate => pyruvate + glyceraldehyde-3P (M00061)
- Pentose phosphate pathway (Pentose phosphate cycle) (M00004)
- PRPP biosynthesis, ribose-5P => PRPP (M00005)
- Pentose phosphate pathway, oxidative phase, glucose-6P => ribulose-5P (M00006)
- Pentose phosphate pathway, non-oxidative phase, fructose-6P => ribose-5P (M00007)
- Entner-Doudoroff pathway, glucose-6P => glyceraldehyde-3P + pyruvate (M00008)
